Pseudomonas_fluorescens_PfO-1_SEED_model (yw595/SEED): Mevalonate Branch of Isoprenoid Biosynthesis
Organism: Pseudomonas fluorescens
9 reactions and 7 genes.

1. 1-Deoxy-D-xylulose-5-phosphate pyruvate-lyase (carboxylating) (rxn03909), EC 2.2.1.7
   Pyruvate + H+ + Glyceraldehyde3-phosphate -> CO2 + 1-deoxy-D-xylulose5-phosphate  (cytosol)
   Genes: peg.5345

2. 1-Deoxy-D-xylulose-5-phosphate isomeroreductase (rxn03958), EC 1.1.1.267
   NADP + 2-C-methyl-D-erythritol4-phosphate <-> NADPH + H+ + 1-deoxy-D-xylulose5-phosphate  (cytosol)
   Genes: peg.1164

3. isopentenyl-diphosphate:NAD(P)+ oxidoreductase (rxn04113), EC 1.17.1.2
   NADPH + H+ + 1-Hydroxy-2-methyl-2-butenyl 4-diphosphate -> H2O + NADP + Isopentenyldiphosphate  (cytosol)
   Genes: peg.4935

4. di-trans,poly-cis-Decaprenyl-diphosphate:isopentenyl-diphosphate (rxn04308), EC 2.5.1.31
   7 Isopentenyldiphosphate + trans,trans,cis-Geranylgeranyl diphosphate -> 7 PPi + Bactoprenyl diphosphate  (cytosol)
   Genes: peg.1162

5. Farnesyl diphosphate:Isopentenyl diphosphate farnesyl transferase (rxn03843), EC 2.5.1.-
   Isopentenyldiphosphate + Farnesyldiphosphate -> PPi + trans,trans,cis-Geranylgeranyl diphosphate  (cytosol)
   Genes: peg.1162

6. dimethyallyl diphosphate:NADP+ oxidoreductase (rxn04996), EC 1.17.1.2
   NADPH + H+ + 1-Hydroxy-2-methyl-2-butenyl 4-diphosphate -> H2O + NADP + DMAPP  (cytosol)
   Genes: peg.4935

7. CTP: 2-C-Methyl-D-erythritol 4-phosphate cytidylyltransferase (rxn03907), EC 2.7.7.60
   CTP + 2-C-methyl-D-erythritol4-phosphate <-> PPi + 4--cytidine5-diphospho-2-C-methyl-D-erythritol  (cytosol)
   Genes: peg.1180

8. ATP: 4-(Cytidine 5'-diphospho)-2-C-methyl-D-erythritol (rxn03908), EC 2.7.1.148
   ATP + 4--cytidine5-diphospho-2-C-methyl-D-erythritol <-> ADP + 2-phospho-4--cytidine5-diphospho-2-C-methyl-D-erythritol  (cytosol)
   Genes: peg.4602

9. 2-Phospho-4-(cytidine 5'-diphospho)-2-C-methyl-D-erythritol (rxn03910), EC 4.6.1.12
   2-phospho-4--cytidine5-diphospho-2-C-methyl-D-erythritol <-> CMP + 2-C-methyl-D-erythritol2-4-cyclodiphosphate  (cytosol)
   Genes: peg.1184

Genes: peg.1184, peg.5345, peg.4602, peg.1162, peg.4935, peg.1164, peg.1180